Glyoxylate and dicarboxylate metabolism in an organism or community that the file does not name
Subsystem of SRR9274579.asm1 (Gibbons-Lab/2021_microbiome_course_data), a genome-scale metabolic model of an organism or community that the file does not name. It holds 4 reactions and 4 genes.
The model file names no subsystems; reactions are grouped by the subsystem or pathway that their identifiers have in BiGG, VMH, KEGG or MetaCyc, so a group may be only a fragment of its pathway.

1. 2-dehydro-3-deoxy-phosphogluconate aldolase (DDPGA), EC 4.1.3.16, 4.1.3.42
   4 Hydroxy 2 oxoglutarate <=> Glyoxylate + Pyruvate  (cytosol)

2. Glyoxylate oxidase (GLXO1)
   Glyoxylate + H2O + Nicotinamide adenine dinucleotide => 2 H+ + Nicotinamide adenine dinucleotide - reduced + Oxalate  (cytosol)
   Genes: k141_1117_18 or k141_1188_245

3. Serine-glyoxilate aminotransferase (SPT_syn), EC 2.6.1.45
   Glyoxylate + L-Serine <=> Glycine + Hydroxypyruvate  (cytosol)

4. (3R)-3-Hydroxybutanoyl-CoA hydro-lyase (HBCHLR), EC 4.2.1.55
   (R)-3-Hydroxybutyryl-CoA <=> Crotonoyl-CoA + H2O  (cytosol)
   Genes: k141_150_2 or k141_578_156